Methionine Biosynthesis in an organism or community that the file does not name
Subsystem of iMR539_curated (GabYvonDurocher/etcGEMs), a genome-scale metabolic model of an organism or community that the file does not name. It holds 10 reactions and 7 genes.

1. O-Acetyl-L-homoserine acetate-lyase (adding methanethiol) (rxn06078[c0]), EC 2.5.1.49
   O-Acetyl-L-homoserine + H2S2O3 + trdrd -> trdox + Homocysteine + Sulfite + Acetate  (cytosol)
   Genes: MMP0012

2. 5-Methyltetrahydropteroyltri-L-glutamate:L-homocysteine (rxn03052[c0]), EC 2.1.1.14
   Homocysteine + 5-Methyltetrahydropteroyltri-L-glutamate <-> L-Methionine + Tetrahydropteroyltri-L-glutamate  (cytosol)
   Genes: MMP0401

3. ATP:L-methione S-adenosyltransferase (rxn00126[c0]), EC 2.5.1.6
   L-Methionine + H2O + ATP -> Phosphate + PPi + S-Adenosyl-L-methionine  (cytosol)
   Genes: MMP1640

4. Homocysteine Synthesis (HcyS)
   L-Aspartate4-semialdehyde + H2S + H2 <-> Homocysteine + H2O  (cytosol)
   Genes: MMP1358 and MMP1359

5. Methionine Synthase (MetS)
   Homocysteine + 5-Methyl-H4MPT -> L-Methionine + H4MPT  (cytosol)
   Genes: MMP0401

6. L-Homoserine:NADP+ oxidoreductase (rxn01302[c0]), EC 1.1.1.3
   H+ + NADPH + L-Aspartate4-semialdehyde -> NADP + L-Homoserine  (cytosol)
   Genes: MMP1702

7. ATP:L-homoserine O-phosphotransferase (rxn01300[c0]), EC 2.7.1.39
   L-Homoserine + ATP <-> ADP + O-Phospho-L-homoserine  (cytosol)
   Genes: MMP0295

8. O-Acetyl-L-homoserine acetate-lyase (adding methanethiol) (rxn00952[c0]), EC 2.5.1.49, 4.2.99.8, 4.2.99.10
   O-Acetyl-L-homoserine + H2S -> H+ + Homocysteine + Acetate  (cytosol)
   Genes: MMP0012

9. L-Homoserine:NAD+ oxidoreductase (rxn01301[c0]), EC 1.1.1.3
   H+ + NADH + L-Aspartate4-semialdehyde -> NAD + L-Homoserine  (cytosol)
   Genes: MMP1702

10. O-Succinyl-L-homoserine succinate-lyase (adding cysteine) (rxn05957[c0]), EC 2.5.1.48, 4.2.99.9, 2.5.1.-
   H2S + O-Succinyl-L-homoserine -> H+ + Homocysteine + Succinate  (cytosol)
   Genes: MMP0012